Glutathione metabolism in Limosilactobacillus fermentum
Subsystem of Lactobacillus fermentum F-6 (Tjmoutinho/Lactobacillus), a genome-scale metabolic model of Limosilactobacillus fermentum. It holds 3 reactions and 6 genes.
The model file names no subsystems; reactions are grouped by the subsystem or pathway that their identifiers have in BiGG, VMH, KEGG or MetaCyc, so a group may be only a fragment of its pathway.

1. L-cysteinylglycine dipeptidase, EC 3.4.11.1, 3.4.11.2, 3.4.11.23
   H2O + Cys-Gly <=> Glycine + L-Cysteine  (cytosol)
   Genes: 767453_._3_._peg_._1569 or 767453_._3_._peg_._1389

2. L-Glutamate:L-cysteine gamma-ligase (ADP-forming), EC 6.3.2.2
   ATP + L-Glutamate + L-Cysteine => ADP + Phosphate + H+ + gamma-Glutamylcysteine  (cytosol)
   Genes: 767453_._3_._peg_._1115 or 767453_._3_._peg_._1577 or 767453_._3_._peg_._640

3. Thiosulfate:thiol sulfurtransferase, EC 2.8.1.3
   2 GSH + H2S2O3 <=> H+ + Sulfite + Oxidized glutathione + H2S  (cytosol)
   Genes: 767453_._3_._peg_._831